One subsystem of Model Exported from COBRA Toolbox (emilpaulitz/PCM), a genome-scale metabolic model of an organism or community that the file does not name: 31 reactions and 60 genes.

1. ATPase_h, EC 3.6.3.14
   Adenosine 5-diphosphate [chloroplast] + Orthophosphate [chloroplast] + 4 H+, proton [thylakoidLumen] → H2O, water [chloroplast] + Adenosine 5-triphosphate [chloroplast] + 3 H+, proton [chloroplast]

2. ATPase (reversible), EC 3.6.3.14
   H2O, water [chloroplast] + Adenosine 5-triphosphate [chloroplast] + 3 H+, proton [chloroplast] → Adenosine 5-diphosphate [chloroplast] + Orthophosphate [chloroplast] + 4 H+, proton [thylakoidLumen]

3. photosystem II, EC 1.10.3.9
   2 H2O, water [chloroplast] + 4 H+, proton [chloroplast] + 4 Photon [chloroplast] + 2 Plastoquinone-9 [chloroplast] → O2, oxygen [chloroplast] + 4 H+, proton [thylakoidLumen] + 2 Plastoquinol-9 [chloroplast]
   Genes: ATBur_0_1G15490 and ATBur_0_1G42440 and ATBur_0_1G60250 and ATBur_0_1G70940 and ATBur_0_2G13870 and ATBur_0_2G29520 and ATBur_0_3G30320 and ATBur_0_3G46190 and ATBur_0_4G14090 and AtCg00020 and AtCg00070 and AtCg00080 and AtCg00220 and AtCg00270 and AtCg00280 and AtCg00300 and AtCg00550 and AtCg00560 and AtCg00570 and AtCg00580 and AtCg00680 and AtCg00690 and AtCg00700 and AtCg00710

4. Plastoquinol:oxidized-plastocyanin oxidoreductase, EC 7.1.1.6
   2 H+, proton [chloroplast] + 2 Oxidized plastocyanin [chloroplast] + Plastoquinol-9 [chloroplast] → 4 H+, proton [thylakoidLumen] + 2 Reduced plastocyanin [chloroplast] + Plastoquinone-9 [chloroplast]
   Genes: ATBur_0_4G13480

5. photosystem I, EC 1.97.1.12
   Oxidized ferredoxin + Photon + Reduced plastocyanin → Reduced ferredoxin + Oxidized plastocyanin  (chloroplast)
   Genes: ATBur_0_1G12070 and ATBur_0_1G17180 and ATBur_0_1G36960 and ATBur_0_1G37860 and ATBur_0_1G47470 and ATBur_0_1G50670 and ATBur_0_2G19950 and ATBur_0_2G45470 and ATBur_0_4G19890 and ATBur_0_5G62670 and AtCg00340 and AtCg00350 and AtCg00510 and AtCg00630 and AtCg01060

6. ferredoxin---quinone oxidoreductase (H+-translocating); NDH-1L complex; 7.1.1.10, EC 7.1.1.-
   6 H+, proton [chloroplast] + 2 Reduced ferredoxin [chloroplast] + Plastoquinone-9 [chloroplast] → 4 H+, proton [thylakoidLumen] + 2 Oxidized ferredoxin [chloroplast] + Plastoquinol-9 [chloroplast]
   Genes: ATBur_0_1G22800

7. photosystem I, EC 1.97.1.12
   Oxidized ferredoxin + Photon + Reduced plastocyanin → Reduced ferredoxin + Oxidized plastocyanin  (chloroplast)
   Genes: ATBur_0_1G12070 and ATBur_0_1G17180 and ATBur_0_1G36960 and ATBur_0_1G37860 and ATBur_0_1G50670 and ATBur_0_2G19950 and ATBur_0_2G45470 and ATBur_0_3G25330 and ATBur_0_4G19890 and ATBur_0_5G62670 and AtCg00340 and AtCg00350 and AtCg00510 and AtCg00630 and AtCg01060

8. ferredoxin---quinone oxidoreductase (H+-translocating); NDH-1L complex; 7.1.1.10, EC 7.1.1.-
   6 H+, proton [chloroplast] + 2 Reduced ferredoxin [chloroplast] + Plastoquinone-9 [chloroplast] → 4 H+, proton [thylakoidLumen] + 2 Oxidized ferredoxin [chloroplast] + Plastoquinol-9 [chloroplast]
   Genes: ATBur_0_4G46820

9. photosystem I, EC 1.97.1.12
   Oxidized ferredoxin + Photon + Reduced plastocyanin → Reduced ferredoxin + Oxidized plastocyanin  (chloroplast)
   Genes: ATBur_0_1G12070 and ATBur_0_1G17180 and ATBur_0_1G36960 and ATBur_0_1G37860 and ATBur_0_1G47470 and ATBur_0_1G50670 and ATBur_0_2G45470 and ATBur_0_4G19890 and ATBur_0_4G36030 and ATBur_0_5G62670 and AtCg00340 and AtCg00350 and AtCg00510 and AtCg00630 and AtCg01060

10. ferredoxin---quinone oxidoreductase (H+-translocating); NDH-1L complex; 7.1.1.10, EC 7.1.1.-
   6 H+, proton [chloroplast] + 2 Reduced ferredoxin [chloroplast] + Plastoquinone-9 [chloroplast] → 4 H+, proton [thylakoidLumen] + 2 Oxidized ferredoxin [chloroplast] + Plastoquinol-9 [chloroplast]
   Genes: ATBur_0_5G21050

11. photosystem I, EC 1.97.1.12
   Oxidized ferredoxin + Photon + Reduced plastocyanin → Reduced ferredoxin + Oxidized plastocyanin  (chloroplast)
   Genes: ATBur_0_1G17180 and ATBur_0_1G36960 and ATBur_0_1G37860 and ATBur_0_1G47470 and ATBur_0_1G50670 and ATBur_0_2G19950 and ATBur_0_2G45470 and ATBur_0_4G12970 and ATBur_0_4G19890 and ATBur_0_5G62670 and AtCg00340 and AtCg00350 and AtCg00510 and AtCg00630 and AtCg01060

12. ferredoxin---quinone oxidoreductase (H+-translocating); NDH-1L complex; 7.1.1.10, EC 7.1.1.-
   6 H+, proton [chloroplast] + 2 Reduced ferredoxin [chloroplast] + Plastoquinone-9 [chloroplast] → 4 H+, proton [thylakoidLumen] + 2 Oxidized ferredoxin [chloroplast] + Plastoquinol-9 [chloroplast]
   Genes: ATBur_0_5G43000

13. photosystem I, EC 1.97.1.12
   Oxidized ferredoxin + Photon + Reduced plastocyanin → Reduced ferredoxin + Oxidized plastocyanin  (chloroplast)
   Genes: ATBur_0_1G12070 and ATBur_0_1G17180 and ATBur_0_1G36960 and ATBur_0_1G37860 and ATBur_0_1G50670 and ATBur_0_2G45470 and ATBur_0_3G25330 and ATBur_0_4G19890 and ATBur_0_4G36030 and ATBur_0_5G62670 and AtCg00340 and AtCg00350 and AtCg00510 and AtCg00630 and AtCg01060

14. ferredoxin---quinone oxidoreductase (H+-translocating); NDH-1L complex; 7.1.1.10, EC 7.1.1.-
   6 H+, proton [chloroplast] + 2 Reduced ferredoxin [chloroplast] + Plastoquinone-9 [chloroplast] → 4 H+, proton [thylakoidLumen] + 2 Oxidized ferredoxin [chloroplast] + Plastoquinol-9 [chloroplast]
   Genes: ATBur_0_5G57010

15. photosystem I, EC 1.97.1.12
   Oxidized ferredoxin + Photon + Reduced plastocyanin → Reduced ferredoxin + Oxidized plastocyanin  (chloroplast)
   Genes: ATBur_0_1G17180 and ATBur_0_1G36960 and ATBur_0_1G37860 and ATBur_0_1G50670 and ATBur_0_2G19950 and ATBur_0_2G45470 and ATBur_0_3G25330 and ATBur_0_4G12970 and ATBur_0_4G19890 and ATBur_0_5G62670 and AtCg00340 and AtCg00350 and AtCg00510 and AtCg00630 and AtCg01060

16. ferredoxin---quinone oxidoreductase (H+-translocating); NDH-1L complex; 7.1.1.10, EC 7.1.1.-
   6 H+, proton [chloroplast] + 2 Reduced ferredoxin [chloroplast] + Plastoquinone-9 [chloroplast] → 4 H+, proton [thylakoidLumen] + 2 Oxidized ferredoxin [chloroplast] + Plastoquinol-9 [chloroplast]
   Genes: ATBur_0_1G24620

17. photosystem I, EC 1.97.1.12
   Oxidized ferredoxin + Photon + Reduced plastocyanin → Reduced ferredoxin + Oxidized plastocyanin  (chloroplast)
   Genes: ATBur_0_1G17180 and ATBur_0_1G36960 and ATBur_0_1G37860 and ATBur_0_1G47470 and ATBur_0_1G50670 and ATBur_0_2G45470 and ATBur_0_4G12970 and ATBur_0_4G19890 and ATBur_0_4G36030 and ATBur_0_5G62670 and AtCg00340 and AtCg00350 and AtCg00510 and AtCg00630 and AtCg01060

18. ferredoxin---quinone oxidoreductase (H+-translocating); NDH-1L complex; 7.1.1.10, EC 7.1.1.-
   6 H+, proton [chloroplast] + 2 Reduced ferredoxin [chloroplast] + Plastoquinone-9 [chloroplast] → 4 H+, proton [thylakoidLumen] + 2 Oxidized ferredoxin [chloroplast] + Plastoquinol-9 [chloroplast]
   Genes: ATBur_0_1G27260

19. photosystem I, EC 1.97.1.12
   Oxidized ferredoxin + Photon + Reduced plastocyanin → Reduced ferredoxin + Oxidized plastocyanin  (chloroplast)
   Genes: ATBur_0_1G17180 and ATBur_0_1G36960 and ATBur_0_1G37860 and ATBur_0_1G50670 and ATBur_0_2G45470 and ATBur_0_3G25330 and ATBur_0_4G12970 and ATBur_0_4G19890 and ATBur_0_4G36030 and ATBur_0_5G62670 and AtCg00340 and AtCg00350 and AtCg00510 and AtCg00630 and AtCg01060

20. ferredoxin---quinone oxidoreductase (H+-translocating); NDH-1L complex; 7.1.1.10, EC 7.1.1.-
   6 H+, proton [chloroplast] + 2 Reduced ferredoxin [chloroplast] + Plastoquinone-9 [chloroplast] → 4 H+, proton [thylakoidLumen] + 2 Oxidized ferredoxin [chloroplast] + Plastoquinol-9 [chloroplast]
   Genes: ATBur_0_1G63120

21. Ferredoxin:NADP+ oxidoreductase (reversible), EC 1.18.1.2
   NADPH + 2 Oxidized ferredoxin → NADP+ + H+, proton + 2 Reduced ferredoxin  (chloroplast)
   Genes: ATBur_0_1G28420 and ATBur_0_5G64920

22. ferredoxin---quinone oxidoreductase (H+-translocating); NDH-1L complex; 7.1.1.10, EC 7.1.1.-
   6 H+, proton [chloroplast] + 2 Reduced ferredoxin [chloroplast] + Plastoquinone-9 [chloroplast] → 4 H+, proton [thylakoidLumen] + 2 Oxidized ferredoxin [chloroplast] + Plastoquinol-9 [chloroplast]
   Genes: ATBur_0_1G66970

23. ferredoxin---quinone oxidoreductase (H+-translocating); NDH-1L complex; 7.1.1.10, EC 7.1.1.-
   6 H+, proton [chloroplast] + 2 Reduced ferredoxin [chloroplast] + Plastoquinone-9 [chloroplast] → 4 H+, proton [thylakoidLumen] + 2 Oxidized ferredoxin [chloroplast] + Plastoquinol-9 [chloroplast]
   Genes: ATBur_0_2G38110

24. ferredoxin---quinone oxidoreductase (H+-translocating); NDH-1L complex; 7.1.1.10, EC 7.1.1.-
   6 H+, proton [chloroplast] + 2 Reduced ferredoxin [chloroplast] + Plastoquinone-9 [chloroplast] → 4 H+, proton [thylakoidLumen] + 2 Oxidized ferredoxin [chloroplast] + Plastoquinol-9 [chloroplast]
   Genes: ATBur_0_3G10510

25. ferredoxin---quinone oxidoreductase (H+-translocating); NDH-1L complex; 7.1.1.10, EC 7.1.1.-
   6 H+, proton [chloroplast] + 2 Reduced ferredoxin [chloroplast] + Plastoquinone-9 [chloroplast] → 4 H+, proton [thylakoidLumen] + 2 Oxidized ferredoxin [chloroplast] + Plastoquinol-9 [chloroplast]
   Genes: ATBur_0_3G25450

26. ferredoxin---quinone oxidoreductase (H+-translocating); NDH-1L complex; 7.1.1.10, EC 7.1.1.-
   6 H+, proton [chloroplast] + 2 Reduced ferredoxin [chloroplast] + Plastoquinone-9 [chloroplast] → 4 H+, proton [thylakoidLumen] + 2 Oxidized ferredoxin [chloroplast] + Plastoquinol-9 [chloroplast]
   Genes: ATBur_0_4G45060

27. photosystem II, EC 1.10.3.9
   2 H2O, water [chloroplast] + 4 H+, proton [chloroplast] + 4 Photon [chloroplast] + 2 Plastoquinone-9 [chloroplast] → O2, oxygen [chloroplast] + 4 H+, proton [thylakoidLumen] + 2 Plastoquinol-9 [chloroplast]
   Genes: ATBur_0_1G15490 and ATBur_0_1G42440 and ATBur_0_1G60250 and ATBur_0_1G70940 and ATBur_0_2G13870 and ATBur_0_2G29520 and ATBur_0_3G30320 and ATBur_0_3G46190 and ATBur_0_4G28370 and AtCg00020 and AtCg00070 and AtCg00080 and AtCg00220 and AtCg00270 and AtCg00280 and AtCg00300 and AtCg00550 and AtCg00560 and AtCg00570 and AtCg00580 and AtCg00680 and AtCg00690 and AtCg00700 and AtCg00710

28. photosystem II, EC 1.10.3.9
   2 H2O, water [chloroplast] + 4 H+, proton [chloroplast] + 4 Photon [chloroplast] + 2 Plastoquinone-9 [chloroplast] → O2, oxygen [chloroplast] + 4 H+, proton [thylakoidLumen] + 2 Plastoquinol-9 [chloroplast]
   Genes: ATBur_0_1G15490 and ATBur_0_1G42440 and ATBur_0_1G60250 and ATBur_0_1G70940 and ATBur_0_2G13870 and ATBur_0_2G29520 and ATBur_0_3G30320 and ATBur_0_4G14090 and ATBur_0_5G65270 and AtCg00020 and AtCg00070 and AtCg00080 and AtCg00220 and AtCg00270 and AtCg00280 and AtCg00300 and AtCg00550 and AtCg00560 and AtCg00570 and AtCg00580 and AtCg00680 and AtCg00690 and AtCg00700 and AtCg00710

29. photosystem II, EC 1.10.3.9
   2 H2O, water [chloroplast] + 4 H+, proton [chloroplast] + 4 Photon [chloroplast] + 2 Plastoquinone-9 [chloroplast] → O2, oxygen [chloroplast] + 4 H+, proton [thylakoidLumen] + 2 Plastoquinol-9 [chloroplast]
   Genes: ATBur_0_1G15490 and ATBur_0_1G42440 and ATBur_0_1G60250 and ATBur_0_1G70940 and ATBur_0_2G13870 and ATBur_0_2G29520 and ATBur_0_3G30320 and ATBur_0_4G28370 and ATBur_0_5G65270 and AtCg00020 and AtCg00070 and AtCg00080 and AtCg00220 and AtCg00270 and AtCg00280 and AtCg00300 and AtCg00550 and AtCg00560 and AtCg00570 and AtCg00580 and AtCg00680 and AtCg00690 and AtCg00700 and AtCg00710

30. Ferredoxin:NADP+ oxidoreductase, EC 1.18.1.2
   NADP+ + H+, proton + 2 Reduced ferredoxin → NADPH + 2 Oxidized ferredoxin  (chloroplast)
   Genes: ATBur_0_1G28420 and ATBur_0_5G64920

31. ATP phosphohydrolase, EC 3.6.1.5, 3.6.1.8, 3.6.1.15, 3.6.1.-, 7.1.2.2
   H2O, water + Adenosine 5-triphosphate → Adenosine 5-diphosphate + Orthophosphate + H+, proton  (chloroplast)
   Genes: ATBur_0_1G28420 and ATBur_0_5G64920

Genes: ATBur_0_1G22800, ATBur_0_4G46820, ATBur_0_5G21050, ATBur_0_5G43000, ATBur_0_5G57010, ATBur_0_1G24620, ATBur_0_1G27260, ATBur_0_1G63120, ATBur_0_1G66970, ATBur_0_2G38110, ATBur_0_3G10510, ATBur_0_3G25450, ATBur_0_4G45060, ATBur_0_1G15490, ATBur_0_1G42440, ATBur_0_1G60250, ATBur_0_1G70940, ATBur_0_2G13870, ATBur_0_2G29520, ATBur_0_3G30320, ATBur_0_3G46190, ATBur_0_4G14090, AtCg00020, AtCg00070, AtCg00080, AtCg00220, AtCg00270, AtCg00280, AtCg00300, AtCg00550, AtCg00560, AtCg00570, AtCg00580, AtCg00680, AtCg00690, AtCg00700, AtCg00710, ATBur_0_4G28370, ATBur_0_5G65270, ATBur_0_1G12070, ATBur_0_1G17180, ATBur_0_1G36960, ATBur_0_1G37860, ATBur_0_1G47470, ATBur_0_1G50670, ATBur_0_2G19950, ATBur_0_2G45470, ATBur_0_4G19890, ATBur_0_5G62670, AtCg00340, AtCg00350, AtCg00510, AtCg00630, AtCg01060, ATBur_0_3G25330, ATBur_0_4G36030, ATBur_0_4G12970, ATBur_0_1G28420, ATBur_0_5G64920, ATBur_0_4G13480

Subsystem: Lightreactions